Cardiolipin Biosynthesis CL(i-12:0/a-15:0/a-21:0/18:2(9Z,11Z)) (SMP0049839, PW050747)

Organism: Homo sapiens
Category: Disease

Summary:
Cardiolipin (CL) is an important component of the inner mitochondrial membrane where it constitutes about 20% of the total lipid composition. It is essential for the optimal function of numerous enzymes that are involved in mitochondrial energy metabolism. (Wikipedia) Cardiolipin biosynthesis occurs mainly in the mitochondria, but there also exists an alternative synthesis route for CDP-diacylglycerol that takes place in the endoplasmic reticulum. This second route may supplement this pathway. All membrane-localized enzymes are coloured dark green in the image. First, dihydroxyacetone phosphate (or glycerone phosphate) from glycolysis is used by the cytosolic enzyme glycerol-3-phosphate dehydrogenase [NAD(+)] to synthesize sn-glycerol 3-phosphate. Second, the mitochondrial outer membrane enzyme glycerol-3-phosphate acyltransferase esterifies an acyl-group to the sn-1 position of sn-glycerol 3-phosphate to form 1-acyl-sn-glycerol 3-phosphate (lysophosphatidic acid or LPA). Third, the enzyme 1-acyl-sn-glycerol-3-phosphate acyltransferase converts LPA into phosphatidic acid (PA or 1,2-diacyl-sn-glycerol 3-phosphate) by esterifying an acyl-group to the sn-2 position of the glycerol backbone. PA is then transferred to the inner mitochondrial membrane to continue cardiolipin synthesis. Fourth, magnesium-dependent phosphatidate cytidylyltransferase catalyzes the conversion of PA into CDP-diacylglycerol. Fifth, CDP-diacylglycerol--glycerol-3-phosphate 3-phosphatidyltransferase synthesizes phosphatidylglycerophosphate (PGP). Sixth, phosphatidylglycerophosphatase and protein-tyrosine phosphatase dephosphorylates PGP to form phosphatidylglycerol (PG). Last, cardiolipin synthase catalyzes the synthesis of cardiolipin by transferring a phosphatidyl group from a second CDP-diacylglycerol to PG. It requires a divalent metal cation cofactor. Newly synthesized cardiolipins undergo remodeling, a process carried out by the enzyme tafazzin. A mutated tafazzin gene disrupts this post-synthetic remodeling and causes Barth syndrome (BTHS), an X-linked human disease (PMID: 16973164). BTHS patients seem to lack acyl specificity and consequently, many potential cardiolipin species can exist (PMID: 16226238).

Reactions:
1. NADH + Dihydroxyacetone phosphate + Hydrogen Ion => NAD + Glycerol 3-phosphate; catalysed by Glycerol-3-phosphate dehydrogenase [NAD(+)], cytoplasmic (GPD1)
2. Isododecanoyl-CoA + Glycerol 3-phosphate => Coenzyme A + LPA(i-12:0/0:0); catalysed by Glycerol-3-phosphate acyltransferase 1, mitochondrial (GPAM)
3. LPA(i-12:0/0:0) + Anteisopentadecanoyl-CoA => Coenzyme A + PA(i-12:0/a-15:0); catalysed by 1-acyl-sn-glycerol-3-phosphate acyltransferase epsilon (AGPAT5)
4. Cytidine triphosphate + PA(i-12:0/a-15:0) => CDP-DG(i-12:0/a-15:0) + Pyrophosphate; catalysed by Phosphatidate cytidylyltransferase 2 (CDS2); EC 2.7.7.41
5. CDP-DG(i-12:0/a-15:0) + Glycerol 3-phosphate => Cytidine monophosphate + PGP(i-12:0/a-15:0); catalysed by CDP-diacylglycerol--glycerol-3-phosphate 3-phosphatidyltransferase, mitochondrial (PGS1); EC 2.7.8.5
6. Water + PGP(i-12:0/a-15:0) => PG(i-12:0/a-15:0) + Phosphate; catalysed by Phosphatidylglycerophosphatase and protein-tyrosine phosphatase 1 (PTPMT1)
7. PG(i-12:0/a-15:0) + CDP-DG(a-21:0/18:2(9Z,11Z)) => Cytidine monophosphate + CL(i-12:0/a-15:0/a-21:0/18:2(9Z,11Z)); catalysed by Cardiolipin synthase (CRLS1)

Linked pathways:
Glycolysis via Dihydroxyacetone phosphate

Proteins:
Phosphatidate cytidylyltransferase 2 (CDS2, O95674); Cardiolipin synthase (CRLS1, Q9UJA2); CDP-diacylglycerol--glycerol-3-phosphate 3-phosphatidyltransferase, mitochondrial (PGS1, Q32NB8); Glycerol-3-phosphate acyltransferase 1, mitochondrial (GPAM, Q9HCL2); Glycerol-3-phosphate dehydrogenase [NAD(+)], cytoplasmic (GPD1, P21695); Phosphatidylglycerophosphatase and protein-tyrosine phosphatase 1 (PTPMT1, Q8WUK0); 1-acyl-sn-glycerol-3-phosphate acyltransferase epsilon (AGPAT5, Q9NUQ2)

Metabolites:
Anteisopentadecanoyl-CoA; CDP-DG(a-21:0/18:2(9Z,11Z)); CDP-DG(i-12:0/a-15:0); CL(i-12:0/a-15:0/a-21:0/18:2(9Z,11Z)); Coenzyme A; Cytidine monophosphate; Cytidine triphosphate; Dihydroxyacetone phosphate; Glycerol 3-phosphate; Hydrogen Ion; Isododecanoyl-CoA; LPA(i-12:0/0:0); NAD; NADH; PA(i-12:0/a-15:0); PG(i-12:0/a-15:0); PGP(i-12:0/a-15:0); Phosphate; Pyrophosphate; Water

References:
PMID 16678169, PMID 21173190, PMID 22409430, PMID 18238778, PMID 16460752, PMID 24549054, PMID 7772607, PMID 14702039, PMID 17974005